Organism: Homo sapiens
Category: Metabolic

Steps
1. NADH + Dihydroxyacetone phosphate + Hydrogen Ion => NAD + Glycerol 3-phosphate; catalysed by Glycerol-3-phosphate dehydrogenase [NAD(+)], cytoplasmic (GPD1)
2. Isodocosanoyl-CoA + Glycerol 3-phosphate => Coenzyme A + LPA(i-22:0/0:0); catalysed by Glycerol-3-phosphate acyltransferase 1, mitochondrial (GPAM)
3. LPA(i-22:0/0:0) + Docosanoyl-CoA => Coenzyme A + PA(i-22:0/22:0); catalysed by 1-acyl-sn-glycerol-3-phosphate acyltransferase alpha (AGPAT1)
4. PA(i-22:0/22:0) + Water => Phosphate + DG(i-22:0/22:0/0:0); catalysed by Phosphatidate phosphatase LPIN1 (LPIN1)
5. Isotetracosanoyl-CoA + DG(i-22:0/22:0/0:0) => Coenzyme A + TG(i-22:0/22:0/i-24:0); catalysed by Diacylglycerol O-acyltransferase 1 (DGAT1)

Linked pathways
Glycolysis via Dihydroxyacetone phosphate

Proteins
Glycerol-3-phosphate acyltransferase 1, mitochondrial (GPAM, Q9HCL2); Glycerol-3-phosphate dehydrogenase [NAD(+)], cytoplasmic (GPD1, P21695); 1-acyl-sn-glycerol-3-phosphate acyltransferase alpha (AGPAT1, Q99943); Diacylglycerol O-acyltransferase 1 (DGAT1, O75907); Phosphatidate phosphatase LPIN1 (LPIN1, Q14693)

Metabolites
Coenzyme A; DG(i-22:0/22:0/0:0); Dihydroxyacetone phosphate; Docosanoyl-CoA; Glycerol 3-phosphate; Hydrogen Ion; Isodocosanoyl-CoA; Isotetracosanoyl-CoA; LPA(i-22:0/0:0); NAD; NADH; PA(i-22:0/22:0); Phosphate; TG(i-22:0/22:0/i-24:0); Water

Description
A triglyceride (TG, triacylglycerol, TAG, or triacylglyceride) is an ester derived from glycerol and three fatty acids. Triglycerides are the main constituents of body fat in humans and other animals, as well as vegetable fat. They are also present in the blood to enable the bidirectional transference of adipose fat and blood glucose from the liver, and are a major component of human skin oils. (Wikipedia) De novo biosynthesis of triglycerides is also known as the phosphatidic acid pathway, and it is mainly associated with the liver and adipose tissue. All membrane-localized enzymes are coloured dark green in the image. First, dihydroxyacetone phosphate (or glycerone phosphate) from glycolysis is used by the cytosolic enzyme glycerol-3-phosphate dehydrogenase [NAD(+)] to synthesize sn-glycerol 3-phosphate. Second, the mitochondrial outer membrane enzyme glycerol-3-phosphate acyltransferase esterifies an acyl-group to the sn-1 position of sn-glycerol 3-phosphate to form 1-acyl-sn-glycerol 3-phosphate (lysophosphatidic acid or LPA). The next three steps are localized to the endoplasmic reticulum membrane. The enzyme 1-acyl-sn-glycerol-3-phosphate acyltransferase converts LPA into phosphatidic acid (1,2-diacyl-sn-glycerol 3-phosphate) by esterifying an acyl-group to the sn-2 position of the glycerol backbone. Next, magnesium-dependent phosphatidate phosphatase catalyzes the conversion of phosphatidic acid into diacylglycerol. Last, the enzyme diacylglycerol O-acyltransferase synthesizes triacylglycerol from diacylglycerol and a fatty acyl-CoA.

References
PMID 18238778, PMID 21873652, PMID 16214399, PMID 8944226, PMID 24549054, PMID 7772607, PMID 14702039, PMID 17974005

Pathway: De Novo Triacylglycerol Biosynthesis TG(i-22:0/22:0/i-24:0) (SMP0041926, PW042830)